Path2Models BMID000000141847: Naphthalene degradation
Organism: Listeria monocytogenes serotype 4b (strain CLIP80459)
2 reactions and 1 gene.
The model assigns no subsystems; reactions are grouped by the KEGG pathway of their KEGG reaction, so a group may be only a fragment of its pathway. Arrows are two-way because the pipeline did not curate directions.

1. 1-hydroxymethylnaphthalene:NAD+ oxidoreductase (MNXR16994_i), EC 1.1.1.1
   H(+) + NADH(2-) + 1-naphthaldehyde ⇌ (1-naphthyl)methanol + NAD(+)  (intracellular)
   Genes: Lm4b_01645

2. (2-naphthyl)methanol:NAD+ oxidoreductase (MNXR12173_i), EC 1.1.1.1, 1.1.1.90
   H(+) + NADH(2-) + 2-naphthaldehyde ⇌ (2-naphthyl)methanol + NAD(+)  (intracellular)
   Genes: Lm4b_01645